Primary bile acid biosynthesis in Paracoccus denitrificans
Subsystem of Paracoccus_seperateNitrification_completeMedia (Riemer1818/cattlelyst_models_2021), a genome-scale metabolic model of Paracoccus denitrificans. It holds 7 reactions and 9 genes.
The model file names no subsystems; reactions are grouped by the subsystem or pathway that their identifiers have in BiGG, VMH, KEGG or MetaCyc, so a group may be only a fragment of its pathway.

1. chenodeoxycholoyltaurine amidohydrolase (rxn02796_c0), EC 3.5.1.24, 3.5.1.74
   H2O + Taurochenodeoxycholate <-> Taurine + Chenodiol  (cytosol_0)
   Genes: fig|266.10.peg.1531 or fig|266.10.peg.4122

2. Taurocholate amidohydrolase (rxn02015_c0), EC 3.5.1.24
   H2O + Taurocholate <-> Taurine + Cholate  (cytosol_0)
   Genes: fig|266.10.peg.4122 or fig|266.10.peg.1531

3. choloyl-CoA hydrolase (rxn05049_c0), EC 3.1.2.27
   H2O + Choloyl-CoA <-> CoA + 2 H+ + Cholate  (cytosol_0)
   Genes: fig|266.10.peg.3639

4. Glycocholate amidohydrolase (rxn04068_c0), EC 3.5.1.24
   H2O + Glycocholate <-> Glycine + Cholate  (cytosol_0)
   Genes: fig|266.10.peg.1531 or fig|266.10.peg.4122

5. Glycochenodeoxycholate amidohydrolase (rxn02795_c0), EC 3.5.1.24
   H2O + Glycochenodeoxycholate <-> Glycine + Chenodiol  (cytosol_0)
   Genes: fig|266.10.peg.4122 or fig|266.10.peg.1531

6. 3alpha 7alpha 12alpha 24 tetrahydroxy 5beta cholestanoyl CoA NAD plus oxidoreductase (rxn03289_c0), EC 1.1.1.35
   NAD + 3alpha,7alpha,12alpha,24-Tetrahydroxy-5beta-cholestanoyl-CoA <-> NADH + H+ + 3alpha,7alpha,12alpha-Trihydroxy-5beta-24-oxocholestanoyl-CoA  (cytosol_0)
   Genes: fig|266.10.peg.1267 or fig|266.10.peg.3751 or fig|266.10.peg.2924 or fig|266.10.peg.3712 or fig|266.10.peg.661 or fig|266.10.peg.4599

7. 3alpha 7alpha 24 trihydroxy 5beta cholestanoyl CoA NAD plus oxidoreductase (rxn03287_c0), EC 1.1.1.35
   NAD + 3alpha,7alpha,24-Trihydroxy-5beta-cholestanoyl-CoA <-> NADH + H+ + 3alpha,7alpha-Dihydroxy-5beta-24-oxocholestanoyl-CoA  (cytosol_0)
   Genes: fig|266.10.peg.1267 or fig|266.10.peg.3751 or fig|266.10.peg.3712 or fig|266.10.peg.2924 or fig|266.10.peg.661 or fig|266.10.peg.4599